AGORA2 Bacillus atrophaeus DJHJ8: Cholesterol metabolism
Organism: Bacillus atrophaeus DJHJ8
5 reactions and 5 genes.

1. Dimethylallyltranstransferase, EC 2.5.1.1
   Dimethylallyl diphosphate + Isopentenyl diphosphate -> Geranyl diphosphate + Diphosphate  (cytosol)
   Genes: unknown genes and Bacillus_atrophaeus_DJHJ8__.RAST.CDS.3097

2. Geranyltranstransferase, EC 2.5.1.10
   Geranyl diphosphate + Isopentenyl diphosphate -> Farnesyl diphosphate + Diphosphate  (cytosol)
   Genes: Bacillus_atrophaeus_DJHJ8__.RAST.CDS.3097 and unknown genes

3. farnesyl-diphosphate:farnesyl-diphosphate farnesyltransferase (4,4-diapophytoene forming)
   2 Farnesyl diphosphate -> Dehydrosqualene + 2 Diphosphate  (cytosol)
   Genes: Bacillus_atrophaeus_DJHJ8__.RAST.CDS.526

4. Farnesyltranstransferase, EC 2.5.1.29
   Farnesyl diphosphate + Isopentenyl diphosphate -> 2-trans,6-trans,10-trans-geranylgeranyl diphosphate(3-) + Diphosphate  (cytosol)
   Genes: Bacillus_atrophaeus_DJHJ8__.RAST.CDS.2928 or Bacillus_atrophaeus_DJHJ8__.RAST.CDS.2930

5. Farnesyltranstransferase (Trans, Trans, Cis-Geranylgeranyl Diphosphate-Generating), EC 2.5.1.-
   Farnesyl diphosphate + Isopentenyl diphosphate -> Diphosphate + trans,trans,cis-Geranylgeranyl diphosphate  (cytosol)
   Genes: Bacillus_atrophaeus_DJHJ8__.RAST.CDS.1212